Pathway: Citrate cycle (TCA cycle) - Salmonella enterica subsp. enterica serovar Enteritidis OLF-SE1-1019-1
KEGG pathway senl00020
Organism: Salmonella enterica subsp. enterica serovar Enteritidis OLF-SE1-1019-1 (Prokaryotes > Bacteria > Enterobacteria > Salmonella)
Derived from the reference map by orthology, which does not show that the pathway is active here.
Class: Metabolism > Carbohydrate metabolism

Citrate cycle (TCA cycle, Krebs cycle) (module M00009, complete in this genome)
1) Acetyl-CoA + Oxaloacetate <=> Citrate. Citrate + CoA <=> Acetyl-CoA + H2O + Oxaloacetate (R00351, EC 2.3.3.1, 2.3.3.5). Catalysed by citrate synthase: gltA (IY59_03560); 2-methylcitrate synthase: IY59_01830.
2) Citrate <=> Isocitrate. Citrate <=> cis-Aconitate + H2O (R01325, EC 4.2.1.3). Catalysed by aconitate hydratase: IY59_06975; aconitate hydratase 2 / 2-methylisocitrate dehydratase: IY59_00830. Then: Isocitrate <=> cis-Aconitate + H2O (R01900, EC 4.2.1.3). Catalysed by aconitate hydratase: IY59_06975; aconitate hydratase 2 / 2-methylisocitrate dehydratase: IY59_00830. Alternatively: Citrate <=> Isocitrate (R01324, EC 4.2.1.3). Catalysed by aconitate hydratase: IY59_06975; aconitate hydratase 2 / 2-methylisocitrate dehydratase: IY59_00830.
3) Isocitrate => 2-Oxoglutarate. Isocitrate + NADP+ <=> Oxalosuccinate + NADPH + H+ (R01899, EC 1.1.1.42). Catalysed by isocitrate dehydrogenase: IY59_09640. Then: Oxalosuccinate <=> 2-Oxoglutarate + CO2 (R00268, EC 1.1.1.42). Catalysed by isocitrate dehydrogenase: IY59_09640. Alternatively: Isocitrate + NADP+ <=> 2-Oxoglutarate + CO2 + NADPH + H+ (R00267, EC 1.1.1.42). Catalysed by isocitrate dehydrogenase: IY59_09640.
4) 2-Oxoglutarate + Enzyme N6-(lipoyl)lysine => [Dihydrolipoyllysine-residue succinyltransferase] S-succinyldihydrolipoyllysine. 2-Oxoglutarate + Thiamin diphosphate <=> 3-Carboxy-1-hydroxypropyl-ThPP + CO2 (R00621, EC 1.2.4.2). Catalysed by 2-oxoglutarate dehydrogenase E1 component: IY59_03590. Then: 3-Carboxy-1-hydroxypropyl-ThPP + Enzyme N6-(lipoyl)lysine <=> [Dihydrolipoyllysine-residue succinyltransferase] S-succinyldihydrolipoyllysine + Thiamin diphosphate (R03316, EC 1.2.4.2). Catalysed by 2-oxoglutarate dehydrogenase E1 component: IY59_03590. Alternatively: 2-Oxoglutarate + Enzyme N6-(lipoyl)lysine <=> [Dihydrolipoyllysine-residue succinyltransferase] S-succinyldihydrolipoyllysine + CO2 (R01700, EC 1.2.4.2). Catalysed by 2-oxoglutarate dehydrogenase E1 component: IY59_03590.
5) [Dihydrolipoyllysine-residue succinyltransferase] S-succinyldihydrolipoyllysine <=> Succinyl-CoA + Enzyme N6-(dihydrolipoyl)lysine. Succinyl-CoA + Enzyme N6-(dihydrolipoyl)lysine <=> CoA + [Dihydrolipoyllysine-residue succinyltransferase] S-succinyldihydrolipoyllysine (R02570, EC 2.3.1.61). Catalysed by 2-oxoglutarate dehydrogenase E2 component (dihydrolipoamide succinyltransferase): IY59_03595.
6) Enzyme N6-(dihydrolipoyl)lysine <=> Enzyme N6-(lipoyl)lysine. Enzyme N6-(dihydrolipoyl)lysine + NAD+ <=> Enzyme N6-(lipoyl)lysine + NADH + H+ (R07618, EC 1.8.1.4). Catalysed by dihydrolipoyl dehydrogenase: IY59_00805.
7) Succinyl-CoA <=> Succinate. ATP + Succinate + CoA <=> ADP + Orthophosphate + Succinyl-CoA (R00405, EC 6.2.1.5). Catalysed by succinyl-CoA synthetase alpha subunit: IY59_03605; succinyl-CoA synthetase beta subunit: sucC (IY59_03600).
8) Succinate <=> Fumarate. Quinone + Succinate <=> Hydroquinone + Fumarate (R02164, EC 1.3.5.1). Catalysed by succinate dehydrogenase flavoprotein subunit: sdhA (IY59_03580); succinate dehydrogenase iron-sulfur subunit: sdhB (IY59_03585); succinate dehydrogenase cytochrome b subunit: sdhC (IY59_03570); succinate dehydrogenase membrane anchor subunit: sdhD (IY59_03575); succinate dehydrogenase flavoprotein subunit: IY59_21790; succinate dehydrogenase iron-sulfur subunit: IY59_21785; succinate dehydrogenase subunit C: IY59_21780; succinate dehydrogenase subunit D: IY59_21775.
9) Fumarate <=> (S)-Malate. (S)-Malate <=> Fumarate + H2O (R01082, EC 4.2.1.2). Catalysed by fumarate hydratase D: IY59_08780; fumarate hydratase, class I: IY59_08375, IY59_21570; fumarate hydratase subunit alpha: IY59_03735; fumarate hydratase subunit beta: IY59_03730; fumarate hydratase, class II: fumC (IY59_08370).
10) (S)-Malate <=> Oxaloacetate. (S)-Malate + NAD+ <=> Oxaloacetate + NADH + H+ (R00342, EC 1.1.1.37). Catalysed by malate dehydrogenase: IY59_16875.

Pyruvate oxidation, pyruvate => acetyl-CoA (module M00307, complete in this genome)
1) Pyruvate + Thiamin diphosphate => 2-(alpha-Hydroxyethyl)thiamine diphosphate. Pyruvate + Thiamin diphosphate <=> 2-(alpha-Hydroxyethyl)thiamine diphosphate + CO2 (R00014, EC 1.2.4.1). Catalysed by pyruvate dehydrogenase E1 component: aceE (IY59_00795).
2) 2-(alpha-Hydroxyethyl)thiamine diphosphate + Enzyme N6-(lipoyl)lysine <=> [Dihydrolipoyllysine-residue acetyltransferase] S-acetyldihydrolipoyllysine + Thiamin diphosphate (R03270, EC 1.2.4.1). Catalysed by pyruvate dehydrogenase E1 component: aceE.
3) [Dihydrolipoyllysine-residue acetyltransferase] S-acetyldihydrolipoyllysine <=> Acetyl-CoA + Enzyme N6-(dihydrolipoyl)lysine. Acetyl-CoA + Enzyme N6-(dihydrolipoyl)lysine <=> CoA + [Dihydrolipoyllysine-residue acetyltransferase] S-acetyldihydrolipoyllysine (R02569, EC 2.3.1.12). Catalysed by pyruvate dehydrogenase E2 component (dihydrolipoyllysine-residue acetyltransferase): aceF (IY59_00800).
* Alternative to steps 1-3: Pyruvate => Acetyl-CoA. Pyruvate + CoA + NAD+ <=> Acetyl-CoA + CO2 + NADH + H+ (R00209, EC 1.2.1.104). Catalysed by pyruvate dehydrogenase E1 component: aceE; dihydrolipoyl dehydrogenase: IY59_00805; pyruvate dehydrogenase E2 component (dihydrolipoyllysine-residue acetyltransferase): aceF. Alternatively: 2 Reduced ferredoxin + Acetyl-CoA + CO2 + 2 H+ <=> 2 Oxidized ferredoxin + Pyruvate + CoA (R01196, EC 1.2.7.1). Catalysed by pyruvate-ferredoxin/flavodoxin oxidoreductase: IY59_07420. Alternatively: Pyruvate + CoA + Oxidized flavodoxin <=> Acetyl-CoA + CO2 + Reduced flavodoxin (R10866, EC 1.2.8.1). Catalysed by pyruvate-ferredoxin/flavodoxin oxidoreductase: IY59_07420.
4) Enzyme N6-(dihydrolipoyl)lysine <=> Enzyme N6-(lipoyl)lysine. Reaction R07618 (IY59_00805), as in step 6 of module M00009.

Further reactions
* Oxaloacetate => Phosphoenolpyruvate. ATP + Oxaloacetate <=> ADP + Phosphoenolpyruvate + CO2 (R00341, EC 4.1.1.49). Catalysed by phosphoenolpyruvate carboxykinase (ATP): IY59_17595.

Modules complete in this genome
* Citrate cycle, first carbon oxidation, oxaloacetate => 2-oxoglutarate (M00010)
* Citrate cycle, second carbon oxidation, 2-oxoglutarate => oxaloacetate (M00011)
* Gluconeogenesis, oxaloacetate => fructose-6P (M00003)
* Citrate cycle (TCA cycle, Krebs cycle) (M00009)
* Pyruvate oxidation, pyruvate => acetyl-CoA (M00307)
* Methylcitrate cycle (M00982)
